546.470 (emmamglass/ProbioticsAndWomensHealth): Inositol phosphate metabolism
Organism: Citrobacter freundii
8 reactions and 14 genes.
The model file names no subsystems; reactions are grouped by the subsystem or pathway that their identifiers have in BiGG, VMH, KEGG or MetaCyc, so a group may be only a fragment of its pathway.
Identifiers like cyo:CD187_05935 are KEGG genes, often of other species, which seem to stand in for this genome's matching genes.

- 5-Dehydro-2-deoxy-D-gluconate + ATP ⇌ DKHP + ADP + H+ in the cytosol. ATP:5-dehydro-2-deoxy-D-gluconate 6-phosphotransferase (EC 2.7.1.92), encoded by cyo:CD187_05935.
- scyllo-Inositol + NADP ⇌ 2-Inosose + NADPH + H+ in the cytosol. scyllo-inositol:NADP+ oxidoreductase (EC 1.1.1.-, 1.1.1.371), encoded by bacq:DOE78_03270 or falb:HYN59_05440 or ecas:ECBG_02535 or afla:FHG64_05060 or pay:PAU_02122.
- 2-Inosose → DKDI + H2O in the cytosol. 2,4,6/3,5-Pentahydroxycyclohexanone hydro-lyase (EC 4.2.1.44), encoded by cyo:CD187_05940.
- (+)-chiro-inositol + NAD ⇌ (2R,3R,4S,5S,6R)-2,3,4,5,6-pentahydroxycyclohexanone + NADH + H+ in the cytosol. D-Chiro-Inositol:Nad+ Oxidoreductase (EC 1.1.1.18, 1.1.1.369), encoded by tta:Theth_1086 or cyo:CD187_05910 or gst:HW35_12535 or muh:HYN43_022425.
- 5-Deoxy glucuronic acid + H+ → H2O + DKDI in the cytosol. 3D-(3,5/4)-Trihydroxycyclohexane-1,2-Dione Acylhydrolase (Decyclizing) (EC 3.7.1.-, 3.7.1.22), encoded by cyo:CD187_05905.
- 5-Deoxy glucuronic acid ⇌ DKH in the cytosol. 5-Deoxy-Glucuranate Isomerase (EC 5.3.1.-), encoded by cyo:CD187_05945.
- Inositol 1-phosphate + H2O → Phosphate + L-Inositol in the cytosol. 1D-myo-Inositol 1-phosphate phosphohydrolase (EC 3.1.3.25), encoded by cbra:A6J81_23690.
- Inositol 4-phosphate + H2O → Phosphate + L-Inositol in the cytosol. 1D-myo-Inositol 4-phosphate phosphohydrolase (EC 3.1.3.25), encoded by cbra:A6J81_23690.

Genes: cyo:CD187_05935, bacq:DOE78_03270, falb:HYN59_05440, ecas:ECBG_02535, afla:FHG64_05060, pay:PAU_02122, tta:Theth_1086, cyo:CD187_05910, gst:HW35_12535, muh:HYN43_022425, cyo:CD187_05940, cyo:CD187_05905, cyo:CD187_05945, cbra:A6J81_23690